90245.4 (emmamglass/PATHGENN): Glyoxylate and dicarboxylate metabolism
Organism: Oligella urethralis
8 reactions and 23 genes.
The model file names no subsystems; reactions are grouped by the subsystem or pathway that their identifiers have in BiGG, VMH, KEGG or MetaCyc, so a group may be only a fragment of its pathway.
The model names genes by KEGG entries, such as our:CEQ07_02950. These are probably homologs, not this organism's own genes.

- H2O + 10-Formyltetrahydrofolate <=> Formate + H+ + Tetrahydrofolate in the cytosol. Formyltetrahydrofolate Hydrolase (EC 3.5.1.10), encoded by our:CEQ07_02950.
- Formate + NAD => NADH + CO2 in the cytosol. Nad+ Oxidoreductase (EC 1.17.1.9, 1.2.1.2), encoded by our:CEQ07_05770 or our:CEQ07_05775 or our:CEQ07_08265 or azc:AZC_3452 or our:CEQ07_08250 or our:CEQ07_06105 or our:CEQ07_08245 or our:CEQ07_08255.
- NAD + Glycine + Tetrahydrofolate <=> NADH + CO2 + NH3 + 5-10-Methylenetetrahydrofolate in the cytosol. Aminomethyltransferase (EC 1.4.4.2, 1.8.1.4, 2.1.2.10), encoded by our:CEQ07_06000 or our:CEQ07_00885 or our:CEQ07_02765 or nde:NIDE1059.
- D-threo-Isocitric acid <=> Glyoxalate + Succinate in the cytosol. ICL (EC 4.1.3.1), encoded by our:CEQ07_07355.
- 2-Phosphoglycolate + H2O => Phosphate + Glycolate in the cytosol. Phosphoglycolate Phosphatase, Glyoxysomal (EC 3.1.3.18), encoded by our:CEQ07_08995 or our:CEQ07_00530 or hhh:CLM76_12560 or chae:CH06BL_19850.
- Glycolate + O2 => H2O2 + Glyoxalate in the cytosol. (S)-2-Hydroxy-Acid Oxidase (EC 1.1.3.15), encoded by tta:Theth_0349 or brn:D1F64_04250.
- 2 H2O2 => 2 H2O + O2 in the cytosol. CAT (EC 1.11.1.21, 1.11.1.6), encoded by our:CEQ07_10905.
- (R)-3-Hydroxybutanoyl-CoA + NADP <=> NADPH + H+ + Acetoacetyl-CoA in the cytosol. (R)-3-Hydroxybutanoyl-CoA:NADP+ oxidoreductase (EC 1.1.1.36), encoded by our:CEQ07_02925 or our:CEQ07_04960.